AGORA2 Staphylococcus aureus M1373: Phenylalanine metabolism
Organism: Staphylococcus aureus M1373
11 reactions and 11 genes.

1. 3-deoxy-D-arabino-heptulosonate 7-phosphate synthetase, EC 4.1.2.15
   D-Erythrose 4-phosphate + H2O + Phosphoenolpyruvate -> 2-Dehydro-3-deoxy-D-arabino-heptonate 7-phosphate + phosphate  (cytosol)
   Genes: U91_RS15105 and unknown genes

2. 3-dehydroquinate synthase, EC 4.2.3.4
   2-Dehydro-3-deoxy-D-arabino-heptonate 7-phosphate -> 3-Dehydroquinate + phosphate  (cytosol)
   Genes: U91_RS13560

3. 3-dehydroquinate dehydratase, irreversible, EC 4.2.1.10
   3-Dehydroquinate -> 3-Dehydroshikimate + H2O  (cytosol)
   Genes: U91_RS10425

4. shikimate dehydrogenase, EC 1.1.1.25
   3-Dehydroshikimate + H+ + NADPH <-> NADP+ + Shikimate  (cytosol)
   Genes: U91_RS14455

5. shikimate kinase, EC 2.7.1.71
   ATP + Shikimate -> ADP + H+ + Shikimate 5-phosphate  (cytosol)
   Genes: 1158491.3.2023_1.peg

6. 3-phosphoshikimate 1-carboxyvinyltransferase, EC 2.5.1.19
   Phosphoenolpyruvate + Shikimate 5-phosphate <-> 5-O-(1-Carboxyvinyl)-3-phosphoshikimate + phosphate  (cytosol)
   Genes: 1158491.3.1893_6.peg

7. chorismate synthase, EC 4.2.3.5
   5-O-(1-Carboxyvinyl)-3-phosphoshikimate -> chorismate + phosphate  (cytosol)
   Genes: 1158491.3.1895.peg

8. chorismate mutase, EC 5.4.99.5
   chorismate -> Prephenate  (cytosol)
   Genes: 1158491.3.2212_10.peg

9. L-arogenate:2-oxoglutarate aminotransferase, EC 2.6.1.57
   L-Arogenate + Oxaloacetate <-> L-aspartate + Prephenate  (cytosol)
   Genes: 1158491.3.1180_17.peg or 1158491.3.2448_21.peg

10. prephenate dehydratase, EC 4.2.1.51
   H+ + Prephenate -> CO2 + H2O + keto-phenylpyruvate  (cytosol)
   Genes: 1158491.3.2388_13.peg

11. Phenylalanine Transaminase, EC 2.6.1.1, 2.6.1.42, 2.6.1.5, 2.6.1.57, 2.6.1.58, 2.6.1.9
   2-Oxoglutarate + L-phenylalanine <-> L-glutamate + keto-phenylpyruvate  (cytosol)
   Genes: 1158491.3.1180_17.peg or 1158491.3.2448_21.peg